A KEGG organism pathway
Organism: Haloferax mediterranei (Prokaryotes > Archaea > Methanobacteriota > Haloferax)
Derived from the reference map by orthology, which does not show that the pathway is active here.

## Reaction sequence 1
1. D-Fructose 6-phosphate => D-Glucosamine 6-phosphate. L-Glutamine + D-Fructose 6-phosphate <=> L-Glutamate + D-Glucosamine 6-phosphate (R00768, EC 2.6.1.16). Catalysed by glutamine---fructose-6-phosphate transaminase (isomerizing): glmS (HFX_2143), glmS (HFX_6129), glmS (HFX_6305).
2. D-Glucosamine 6-phosphate => alpha-D-Glucosamine 1-phosphate. alpha-D-Glucosamine 1-phosphate <=> D-Glucosamine 6-phosphate (R02060, EC 5.4.2.10). Catalysed by phosphoglucosamine mutase: pmm_1 (HFX_2124), pmm_1 (HFX_6298).
3. alpha-D-Glucosamine 1-phosphate => N-Acetyl-alpha-D-glucosamine 1-phosphate. Acetyl-CoA + alpha-D-Glucosamine 1-phosphate <=> CoA + N-Acetyl-alpha-D-glucosamine 1-phosphate (R05332, EC 2.3.1.157). Catalysed by UDP-N-acetylglucosamine diphosphorylase / glucose-1-phosphate thymidylyltransferase / UDP-N-acetylgalactosamine diphosphorylase / glucosamine-1-phosphate N-acetyltransferase / galactosamine-1-phosphate N-acetyltransferase: rffH1 (HFX_2130), rffH1 (HFX_6127), rffH1 (HFX_6312).
4. N-Acetyl-alpha-D-glucosamine 1-phosphate => UDP-N-acetyl-alpha-D-glucosamine. UTP + N-Acetyl-alpha-D-glucosamine 1-phosphate <=> Diphosphate + UDP-N-acetyl-alpha-D-glucosamine (R00416, EC 2.7.7.23). Catalysed by UDP-N-acetylglucosamine diphosphorylase / glucose-1-phosphate thymidylyltransferase / UDP-N-acetylgalactosamine diphosphorylase / glucosamine-1-phosphate N-acetyltransferase / galactosamine-1-phosphate N-acetyltransferase: rffH1.

## Reaction sequence 2
1. UDP-N-acetyl-alpha-D-glucosamine <=> UDP-N-acetyl-D-mannosamine (R00420, EC 5.1.3.14). Catalysed by UDP-N-acetylglucosamine 2-epimerase (non-hydrolysing): wecB (HFX_6231).
2. UDP-N-acetyl-D-mannosamine => UDP-N-acetyl-D-mannosaminouronate. UDP-N-acetyl-D-mannosamine + 2 NAD+ + H2O <=> UDP-N-acetyl-D-mannosaminouronate + 2 NADH + 2 H+ (R03317, EC 1.1.1.336). Catalysed by UDP-N-acetyl-D-mannosaminuronic acid dehydrogenase: wecC (HFX_6134), wecC (HFX_6230).

## Reaction sequence 3 (genes listed for only part of it)
1. D-Fructose 6-phosphate <=> D-Mannose 6-phosphate. Reaction R00772. No gene is listed for this step.
2. D-Mannose 6-phosphate <=> D-Mannose 1-phosphate (R01818, EC 5.4.2.8). Catalysed by phosphomannomutase / phosphoglucomutase: cpsG (HFX_2983).
3. D-Mannose 1-phosphate => GDP-mannose. GTP + D-Mannose 1-phosphate <=> Diphosphate + GDP-mannose (R00885, EC 2.7.7.13). Catalysed by mannose-1-phosphate guanylyltransferase: manC (HFX_0281).
4. GDP-mannose => GDP-4-dehydro-6-deoxy-D-mannose. Reaction R00888. No gene is listed for this step.
5. GDP-4-dehydro-6-deoxy-D-mannose => GDP-4-amino-4,6-dideoxy-alpha-D-mannose. GDP-4-amino-4,6-dideoxy-alpha-D-mannose + 2-Oxoglutarate <=> GDP-4-dehydro-6-deoxy-D-mannose + L-Glutamate (R10460, EC 2.6.1.102). Catalysed by perosamine synthetase: wecE (HFX_6150), wecE (HFX_6228).

## Reaction sequence 4 (genes listed for only part of it)
1. D-Fructose 6-phosphate => D-Glucosamine 6-phosphate. Reaction R00768 (glmS), as in step 1 of reaction sequence 1.
2. D-Glucosamine 6-phosphate <=> D-Galactosamine 6-phosphate. Reaction R12220. No gene is listed for this step.
3. D-Galactosamine 6-phosphate => alpha-D-Galactosamine 1-phosphate. Reaction R12221. No gene is listed for this step.
4. alpha-D-Galactosamine 1-phosphate => N-Acetyl-alpha-D-galactosamine 1-phosphate. Acetyl-CoA + alpha-D-Galactosamine 1-phosphate <=> CoA + N-Acetyl-alpha-D-galactosamine 1-phosphate (R12242, EC 2.3.1.276). Catalysed by UDP-N-acetylglucosamine diphosphorylase / glucose-1-phosphate thymidylyltransferase / UDP-N-acetylgalactosamine diphosphorylase / glucosamine-1-phosphate N-acetyltransferase / galactosamine-1-phosphate N-acetyltransferase: rffH1.
5. N-Acetyl-alpha-D-galactosamine 1-phosphate => UDP-N-acetyl-D-galactosamine. UTP + N-Acetyl-alpha-D-galactosamine 1-phosphate <=> Diphosphate + UDP-N-acetyl-D-galactosamine (R10183, EC 2.7.7.83). Catalysed by UDP-N-acetylglucosamine diphosphorylase / glucose-1-phosphate thymidylyltransferase / UDP-N-acetylgalactosamine diphosphorylase / glucosamine-1-phosphate N-acetyltransferase / galactosamine-1-phosphate N-acetyltransferase: rffH1.

## Reaction sequence 5 (genes listed for only part of it)
1. alpha-D-Glucose => alpha-D-Glucose 6-phosphate. ATP + alpha-D-Glucose <=> ADP + alpha-D-Glucose 6-phosphate (R01786, EC 2.7.1.2). Catalysed by glucokinase: nagC (HFX_0370).
2. alpha-D-Glucose 6-phosphate => D-Glucose 1-phosphate. D-Glucose 1-phosphate <=> alpha-D-Glucose 6-phosphate (R00959, EC 5.4.2.2). Catalysed by phosphomannomutase / phosphoglucomutase: cpsG.
3. D-Glucose 1-phosphate => UDP-glucose. Reaction R00289. No gene is listed for this step.

## Reaction sequence 6 (genes listed for only part of it)
1. UDP-N-acetyl-alpha-D-glucosamine => UDP-N-acetyl-2-amino-2-deoxy-D-glucuronate. UDP-N-acetyl-alpha-D-glucosamine + 2 NAD+ + H2O <=> UDP-N-acetyl-2-amino-2-deoxy-D-glucuronate + 2 NADH + 2 H+ (R00421, EC 1.1.1.136). Catalysed by UDP-N-acetyl-D-glucosamine/UDP-N-acetyl-D-galactosamine dehydrogenase: wecC (HFX_2145), wecC (HFX_6133).
2. UDP-N-acetyl-2-amino-2-deoxy-D-glucuronate <=> UDP-N-acetyl-D-galactosaminuronic acid. Reaction R08706. No gene is listed for this step.
3. From the substrate of step 1: UDP-N-acetyl-alpha-D-glucosamine <=> UDP-N-acetyl-D-galactosamine. Reaction R00418. No gene is listed for this step.
4. UDP-N-acetyl-D-galactosamine => UDP-N-acetyl-D-galactosaminuronic acid. UDP-N-acetyl-D-galactosamine + 2 NAD+ + H2O <=> UDP-N-acetyl-D-galactosaminuronic acid + 2 NADH + 2 H+ (R06894, EC 1.1.1.-). Catalysed by UDP-N-acetyl-D-glucosamine/UDP-N-acetyl-D-galactosamine dehydrogenase: wecC.

## Further reactions
D-Glucose 1-phosphate => dTDP-glucose. dTTP + D-Glucose 1-phosphate <=> Diphosphate + dTDP-glucose (R02328, EC 2.7.7.24). Catalysed by glucose-1-phosphate thymidylyltransferase: graD (HFX_1081), graD5 (HFX_2144), graD4C (HFX_6304); UDP-N-acetylglucosamine diphosphorylase / glucose-1-phosphate thymidylyltransferase / UDP-N-acetylgalactosamine diphosphorylase / glucosamine-1-phosphate N-acetyltransferase / galactosamine-1-phosphate N-acetyltransferase: rffH1.
UDP-2,3-diacetamido-2,3-dideoxy-alpha-D-glucuronate <=> UDP-2,3-diacetamido-2,3-dideoxy-alpha-D-mannuronate (R09600, EC 5.1.3.23). Catalysed by UDP-GlcNAc3NAcA epimerase: wecB.
alpha-D-Galactose => alpha-D-Galactose 1-phosphate. ATP + alpha-D-Galactose <=> ADP + alpha-D-Galactose 1-phosphate (R01092, EC 2.7.1.6). Catalysed by galactokinase: galK (HFX_1551).
UDP-glucose <=> UDP-alpha-D-galactose (R00291, EC 5.1.3.2). Catalysed by UDP-glucose 4-epimerase: galE (HFX_1184), galE (HFX_1635), galE (HFX_2139).
alpha-D-Glucose 6-phosphate <=> D-Fructose 6-phosphate (R13199, EC 5.3.1.9). Catalysed by glucose-6-phosphate isomerase: pgi (HFX_2060).

This pathway is Biosynthesis of nucleotide sugars - Haloferax mediterranei.
KEGG pathway hme01250
Class: Pathway map

## Modules complete in this genome
UDP-GlcNAc biosynthesis, prokaryotes, Fru-6P => UDP-GlcNAc (M00909)
UDP-ManNAcA biosynthesis, UDP-GlcNAc => UDP-ManNAcA (M01014)
